A KEGG organism pathway
Organism: Pyrodictium abyssi (Prokaryotes > Archaea > Thermoproteota > Pyrodictium)
Derived from the reference map by orthology, which does not show that the pathway is active here.

## Reaction sequence 1
(1) L-2-Aminoadipate => LysW-gamma-L-alpha-aminoadipate. L-2-Aminoadipate + alpha-Aminoadipate carrier protein LysW + ATP <=> LysW-gamma-L-alpha-aminoadipate + ADP + Orthophosphate (R09775, EC 6.3.2.43). Catalysed by [lysine-biosynthesis-protein LysW]---L-2-aminoadipate ligase: lysX_2 (PABY_17850).
(2) LysW-gamma-L-alpha-aminoadipate => LysW-gamma-L-alpha-aminoadipyl 6-phosphate. LysW-gamma-L-alpha-aminoadipate + ATP <=> LysW-gamma-L-alpha-aminoadipyl 6-phosphate + ADP (R09776, EC 2.7.2.17). Catalysed by [amino group carrier protein]-L-2-aminoadipate/L-glutamate 6-kinase: PABY_17880.
(3) LysW-gamma-L-alpha-aminoadipyl 6-phosphate => LysW-gamma-L-alpha-aminoadipate 6-semialdehyde. LysW-gamma-L-alpha-aminoadipyl 6-phosphate + NADPH + H+ <=> LysW-gamma-L-alpha-aminoadipate 6-semialdehyde + NADP+ + Orthophosphate (R09777, EC 1.2.1.103). Catalysed by [amino group carrier protein]-6-phospho-L-2-aminoadipate/5-phospho-L-glutamate reductase: argC (PABY_17870).
(4) LysW-gamma-L-alpha-aminoadipate 6-semialdehyde => LysW-gamma-L-lysine. LysW-gamma-L-alpha-aminoadipate 6-semialdehyde + L-Glutamate <=> LysW-gamma-L-lysine + 2-Oxoglutarate (R09778, EC 2.6.1.118). Catalysed by [amino-group carrier protein]-gamma-(L-lysyl/L-ornithyl)-L-glutamate aminotransferase: PABY_17840.
(5) LysW-gamma-L-lysine => L-Lysine. LysW-gamma-L-lysine + H2O <=> L-Lysine + alpha-Aminoadipate carrier protein LysW (R09779, EC 3.5.1.130). Catalysed by [amino group carrier protein]-lysine/ornithine hydrolase: PABY_17830.

## Reaction sequence 2
(1) L-Glutamate => LysW-L-glutamate. L-Glutamate + alpha-Aminoadipate carrier protein LysW + ATP <=> LysW-L-glutamate + ADP + Orthophosphate (R10929, EC 6.3.2.60). Catalysed by glutamate---[amino group carrier protein] ligase: lysX_1 (PABY_00970).
(2) LysW-L-glutamate => LysW-L-glutamyl 5-phosphate. LysW-L-glutamate + ATP <=> LysW-L-glutamyl 5-phosphate + ADP (R10930, EC 2.7.2.19). Catalysed by [amino group carrier protein]-L-2-aminoadipate/L-glutamate 6-kinase: PABY_17880.
(3) LysW-L-glutamyl 5-phosphate => LysW-L-glutamate 5-semialdehyde. LysW-L-glutamyl 5-phosphate + NADPH + H+ <=> LysW-L-glutamate 5-semialdehyde + NADP+ + Orthophosphate (R10931, EC 1.2.1.106). Catalysed by [amino group carrier protein]-6-phospho-L-2-aminoadipate/5-phospho-L-glutamate reductase: argC.
(4) LysW-L-glutamate 5-semialdehyde => LysW-L-ornithine. LysW-L-glutamate 5-semialdehyde + L-Glutamate <=> LysW-L-ornithine + 2-Oxoglutarate (R10932, EC 2.6.1.-). Catalysed by [amino-group carrier protein]-gamma-(L-lysyl/L-ornithyl)-L-glutamate aminotransferase: PABY_17840.
(5) LysW-L-ornithine => L-Ornithine. LysW-L-ornithine + H2O <=> L-Ornithine + alpha-Aminoadipate carrier protein LysW (R10933, EC 3.5.1.132). Catalysed by [amino group carrier protein]-lysine/ornithine hydrolase: PABY_17830.

## Reaction sequence 3
(1) 3-Methyl-2-oxobutanoic acid + Acetyl-CoA => alpha-Isopropylmalate. alpha-Isopropylmalate + CoA <=> Acetyl-CoA + 3-Methyl-2-oxobutanoic acid + H2O (R01213, EC 2.3.3.13). Catalysed by 2-isopropylmalate synthase: cimA (PABY_04710), lysS_2 (PABY_19090), PABY_22900.
(2) alpha-Isopropylmalate => (2R,3S)-3-Isopropylmalate. alpha-Isopropylmalate <=> 2-Isopropylmaleate + H2O (R03968, EC 4.2.1.33). Catalysed by 3-isopropylmalate/(R)-2-methylmalate dehydratase large subunit: leuC (PABY_15320), PABY_22880; 3-isopropylmalate/(R)-2-methylmalate dehydratase small subunit: PABY_15310, leuD (PABY_22960). Then: (2R,3S)-3-Isopropylmalate <=> 2-Isopropylmaleate + H2O (R04001, EC 4.2.1.33). Catalysed by 3-isopropylmalate/(R)-2-methylmalate dehydratase large subunit: leuC, PABY_22880; 3-isopropylmalate/(R)-2-methylmalate dehydratase small subunit: PABY_15310, leuD.
(3) (2R,3S)-3-Isopropylmalate => 4-Methyl-2-oxopentanoate. (2R,3S)-3-Isopropylmalate + NAD+ <=> (2S)-2-Isopropyl-3-oxosuccinate + NADH + H+ (R04426, EC 1.1.1.85). Catalysed by 3-isopropylmalate dehydrogenase: PABY_22890. Then: 4-Methyl-2-oxopentanoate + CO2 <=> (2S)-2-Isopropyl-3-oxosuccinate (R01652). Non-enzymatic.

## Reaction sequence 4 (genes listed for only part of it)
(1) Pyruvate => (S)-2-Acetolactate. (S)-2-Acetolactate + CO2 <=> 2 Pyruvate (R00226, EC 2.2.1.6). Catalysed by acetolactate synthase I/II/III large subunit: ilvB (PABY_22920); acetolactate synthase II small subunit: PABY_22930.
(2) (S)-2-Acetolactate <=> 3-Hydroxy-3-methyl-2-oxobutanoic acid (R05071, EC 1.1.1.86). Catalysed by ketol-acid reductoisomerase: ilvC (PABY_22940).
(3) 3-Hydroxy-3-methyl-2-oxobutanoic acid => (R)-2,3-Dihydroxy-3-methylbutanoate. (R)-2,3-Dihydroxy-3-methylbutanoate + NADP+ <=> 3-Hydroxy-3-methyl-2-oxobutanoic acid + NADPH + H+ (R04440, EC 1.1.1.86). Catalysed by ketol-acid reductoisomerase: ilvC.
- Alternative to steps 2-3: (S)-2-Acetolactate => (R)-2,3-Dihydroxy-3-methylbutanoate. (R)-2,3-Dihydroxy-3-methylbutanoate + NADP+ <=> (S)-2-Acetolactate + NADPH + H+ (R04439, EC 1.1.1.86). Catalysed by ketol-acid reductoisomerase: ilvC.
(4) (R)-2,3-Dihydroxy-3-methylbutanoate => 3-Methyl-2-oxobutanoic acid. (R)-2,3-Dihydroxy-3-methylbutanoate <=> 3-Methyl-2-oxobutanoic acid + H2O (R04441, EC 4.2.1.9). Catalysed by dihydroxy-acid dehydratase: ilvD (PABY_22950).
(5) 3-Methyl-2-oxobutanoic acid <=> L-Valine. Reaction R01214. No gene is listed for this step.
(6) New starting compound: 2-Oxobutanoate => (S)-2-Aceto-2-hydroxybutanoate. Pyruvate + 2-Oxobutanoate <=> (S)-2-Aceto-2-hydroxybutanoate + CO2 (R08648, EC 2.2.1.6). Catalysed by acetolactate synthase I/II/III large subunit: ilvB; acetolactate synthase II small subunit: PABY_22930.
(7) (S)-2-Aceto-2-hydroxybutanoate <=> (R)-3-Hydroxy-3-methyl-2-oxopentanoate (R05069, EC 1.1.1.86). Catalysed by ketol-acid reductoisomerase: ilvC.
(8) (R)-3-Hydroxy-3-methyl-2-oxopentanoate => (R)-2,3-Dihydroxy-3-methylpentanoate. (R)-2,3-Dihydroxy-3-methylpentanoate + NADP+ <=> (R)-3-Hydroxy-3-methyl-2-oxopentanoate + NADPH + H+ (R05068, EC 1.1.1.86). Catalysed by ketol-acid reductoisomerase: ilvC.
(9) (R)-2,3-Dihydroxy-3-methylpentanoate => (S)-3-Methyl-2-oxopentanoic acid. (R)-2,3-Dihydroxy-3-methylpentanoate <=> (S)-3-Methyl-2-oxopentanoic acid + H2O (R05070, EC 4.2.1.9). Catalysed by dihydroxy-acid dehydratase: ilvD.
(10) (S)-3-Methyl-2-oxopentanoic acid <=> L-Isoleucine. Reaction R02199. No gene is listed for this step.

## Reaction sequence 5 (genes listed for only part of it)
(1) Pyruvate => (R)-2-Methylmalate. Reaction R07399. No gene is listed for this step.
(2) (R)-2-Methylmalate => 2-Methylmaleate. (R)-2-Methylmalate <=> 2-Methylmaleate + H2O (R03896, EC 4.2.1.35). Catalysed by 3-isopropylmalate/(R)-2-methylmalate dehydratase large subunit: leuC, PABY_22880; 3-isopropylmalate/(R)-2-methylmalate dehydratase small subunit: PABY_15310, leuD.
(3) 2-Methylmaleate => D-erythro-3-Methylmalate. 2-Methylmaleate + H2O <=> D-erythro-3-Methylmalate (R03898, EC 4.2.1.35). Catalysed by 3-isopropylmalate/(R)-2-methylmalate dehydratase large subunit: leuC, PABY_22880; 3-isopropylmalate/(R)-2-methylmalate dehydratase small subunit: PABY_15310, leuD.
(4) D-erythro-3-Methylmalate => 2-Oxobutanoate. 2-Oxobutanoate + CO2 + NADH + H+ <=> D-erythro-3-Methylmalate + NAD+ (R00994, EC 1.1.1.85). Catalysed by 3-isopropylmalate dehydrogenase: PABY_22890.

## Reaction sequence 6 (genes listed for only part of it)
(1) Oxaloacetate + Acetyl-CoA => Citrate. Citrate + CoA <=> Acetyl-CoA + H2O + Oxaloacetate (R00351, EC 2.3.3.3). Catalysed by citrate (Re)-synthase: PABY_15330.
(2) Citrate => Isocitrate. Reaction R01325 then R01900 or R01324. No gene is listed for this step.
(3) Isocitrate => 2-Oxoglutarate. Isocitrate + NAD+ <=> 2-Oxoglutarate + CO2 + NADH + H+ (R00709, EC 1.1.1.41). Catalysed by isocitrate dehydrogenase (NAD+): PABY_15300.

## Further reactions
- L-Aspartate => 4-Phospho-L-aspartate. ATP + L-Aspartate <=> ADP + 4-Phospho-L-aspartate (R00480, EC 2.7.2.4). Catalysed by aspartate kinase: PABY_01040.
- 4-Phospho-L-aspartate => L-Aspartate 4-semialdehyde. L-Aspartate 4-semialdehyde + Orthophosphate + NADP+ <=> 4-Phospho-L-aspartate + NADPH + H+ (R02291, EC 1.2.1.11). Catalysed by aspartate-semialdehyde dehydrogenase: asd (PABY_01030).
- Links 2-Oxoglutarate + L-Phenylalanine and L-Glutamate + Phenylpyruvate. L-Phenylalanine + 2-Oxoglutarate <=> Phenylpyruvate + L-Glutamate (R00694, EC 2.6.1.1). Catalysed by aspartate aminotransferase: PABY_07280.
- Links 2-Oxoglutarate + L-Tyrosine and L-Glutamate + 3-(4-Hydroxyphenyl)pyruvate. L-Tyrosine + 2-Oxoglutarate <=> 3-(4-Hydroxyphenyl)pyruvate + L-Glutamate (R00734, EC 2.6.1.1). Catalysed by aspartate aminotransferase: PABY_07280.
- 2-Oxoglutarate => Succinyl-CoA. 2 Reduced ferredoxin + Succinyl-CoA + CO2 + 2 H+ <=> 2 Oxidized ferredoxin + 2-Oxoglutarate + CoA (R01197, EC 1.2.7.11, 1.2.7.3). Catalysed by 2-oxoglutarate/2-oxoacid ferredoxin oxidoreductase subunit alpha: PABY_17110; 2-oxoglutarate/2-oxoacid ferredoxin oxidoreductase subunit beta: PABY_17120.
- 2-Oxoglutarate => Succinyl-CoA. 2-Oxoglutarate + CoA + NAD+ <=> Succinyl-CoA + CO2 + NADH + H+ (R08549, EC 1.2.1.105). Catalysed by dihydrolipoyl dehydrogenase: lpdA (PABY_07530).
- 2-Oxoadipate => Glutaryl-CoA. 2-Oxoadipate + CoA + NAD+ <=> Glutaryl-CoA + CO2 + NADH + H+ (R01933, EC 1.2.1.-). Catalysed by dihydrolipoyl dehydrogenase: lpdA.
- 2-Oxoadipate <=> L-2-Aminoadipate. L-2-Aminoadipate + 2-Oxoglutarate <=> 2-Oxoadipate + L-Glutamate (R01939, EC 2.6.1.39). Catalysed by 2-aminoadipate transaminase: PABY_22100.
- Pyruvate => Acetyl-CoA. Pyruvate + CoA + NAD+ <=> Acetyl-CoA + CO2 + NADH + H+ (R00209, EC 1.2.1.104). Catalysed by dihydrolipoyl dehydrogenase: lpdA.
- Pyruvate => Acetyl-CoA. 2 Reduced ferredoxin + Acetyl-CoA + CO2 + 2 H+ <=> 2 Oxidized ferredoxin + Pyruvate + CoA (R01196, EC 1.2.7.1, 1.2.7.11). Catalysed by pyruvate ferredoxin oxidoreductase alpha subunit: PABY_00150, PABY_14120; pyruvate ferredoxin oxidoreductase beta subunit: PABY_00140, porB (PABY_14130); pyruvate ferredoxin oxidoreductase delta subunit: PABY_00160, PABY_14110; pyruvate ferredoxin oxidoreductase gamma subunit: PABY_14100; 2-oxoglutarate/2-oxoacid ferredoxin oxidoreductase subunit alpha: PABY_17110; 2-oxoglutarate/2-oxoacid ferredoxin oxidoreductase subunit beta: PABY_17120; 2-oxoisovalerate/pyruvate ferredoxin oxidoreductase gamma subunit: PABY_00170.
- 3-Methyl-2-oxobutanoic acid => 2-Methylpropanoyl-CoA. 3-Methyl-2-oxobutanoic acid + CoA + NAD+ <=> 2-Methylpropanoyl-CoA + CO2 + NADH + H+ (R01210, EC 1.2.1.25). Catalysed by dihydrolipoyl dehydrogenase: lpdA.
- 3-Methyl-2-oxobutanoic acid => 2-Methylpropanoyl-CoA. 3-Methyl-2-oxobutanoic acid + CoA + 2 Oxidized ferredoxin <=> 2-Methylpropanoyl-CoA + CO2 + 2 Reduced ferredoxin + H+ (R07160, EC 1.2.7.7). Catalysed by 2-oxoisovalerate/pyruvate ferredoxin oxidoreductase gamma subunit: PABY_00170.
- 2-Oxobutanoate => Propanoyl-CoA. 2 Oxidized ferredoxin + 2-Oxobutanoate + CoA <=> 2 Reduced ferredoxin + Propanoyl-CoA + CO2 + 2 H+ (R01199, EC 1.2.7.1). Catalysed by pyruvate ferredoxin oxidoreductase alpha subunit: PABY_00150, PABY_14120; pyruvate ferredoxin oxidoreductase beta subunit: PABY_00140, porB; pyruvate ferredoxin oxidoreductase delta subunit: PABY_00160, PABY_14110; pyruvate ferredoxin oxidoreductase gamma subunit: PABY_14100; 2-oxoisovalerate/pyruvate ferredoxin oxidoreductase gamma subunit: PABY_00170.
- (S)-3-Methyl-2-oxopentanoic acid => (S)-2-Methylbutanoyl-CoA. (S)-3-Methyl-2-oxopentanoic acid + CoA + NAD+ <=> (S)-2-Methylbutanoyl-CoA + CO2 + NADH + H+ (R03171, EC 1.2.1.25). Catalysed by dihydrolipoyl dehydrogenase: lpdA.
- (S)-3-Methyl-2-oxopentanoic acid => (S)-2-Methylbutanoyl-CoA. (S)-3-Methyl-2-oxopentanoic acid + CoA + 2 Oxidized ferredoxin <=> (S)-2-Methylbutanoyl-CoA + CO2 + 2 Reduced ferredoxin + H+ (R08567, EC 1.2.7.7). Catalysed by 2-oxoisovalerate/pyruvate ferredoxin oxidoreductase gamma subunit: PABY_00170.
- Oxaloacetate <=> L-Aspartate. L-Aspartate + 2-Oxoglutarate <=> Oxaloacetate + L-Glutamate (R00355, EC 2.6.1.1). Catalysed by aspartate aminotransferase: PABY_07280.
- alpha-Isopropylmalate => (2R,3S)-3-Isopropylmalate. (2R,3S)-3-Isopropylmalate <=> alpha-Isopropylmalate (R10170, EC 4.2.1.33). Catalysed by 3-isopropylmalate/(R)-2-methylmalate dehydratase large subunit: leuC, PABY_22880; 3-isopropylmalate/(R)-2-methylmalate dehydratase small subunit: PABY_15310, leuD.
- (2R,3S)-3-Isopropylmalate => 4-Methyl-2-oxopentanoate. (2R,3S)-3-Isopropylmalate + NAD+ <=> 4-Methyl-2-oxopentanoate + CO2 + NADH + H+ (R10052, EC 1.1.1.85). Catalysed by 3-isopropylmalate dehydrogenase: PABY_22890.
- 4-Methyl-2-oxopentanoate => 3-Methylbutanoyl-CoA. 4-Methyl-2-oxopentanoate + CoA + NAD+ <=> 3-Methylbutanoyl-CoA + CO2 + NADH + H+ (R01651, EC 1.2.1.25). Catalysed by dihydrolipoyl dehydrogenase: lpdA.
- 4-Methyl-2-oxopentanoate => 3-Methylbutanoyl-CoA. 4-Methyl-2-oxopentanoate + CoA + 2 Oxidized ferredoxin <=> 3-Methylbutanoyl-CoA + CO2 + 2 Reduced ferredoxin + H+ (R08566, EC 1.2.7.7). Catalysed by 2-oxoisovalerate/pyruvate ferredoxin oxidoreductase gamma subunit: PABY_00170.
- L-Alanine <=> Pyruvate. L-Alanine + Glyoxylate <=> Pyruvate + Glycine (R00369, EC 2.6.1.-). Catalysed by 2-aminoadipate transaminase: PABY_22100.
- 2-(2'-Methylthio)ethylmalic acid <=> 3-(2'-Methylthio)ethylmalic acid (R08620, EC 4.2.1.170). Catalysed by 3-isopropylmalate/(R)-2-methylmalate dehydratase large subunit: leuC, PABY_22880.
- 2-(3'-Methylthio)propylmalic acid <=> 3-(3'-Methylthio)propylmalic acid (R08624, EC 4.2.1.170). Catalysed by 3-isopropylmalate/(R)-2-methylmalate dehydratase large subunit: leuC, PABY_22880.
- 2-(4'-Methylthio)butylmalic acid <=> 3-(4'-Methylthio)butylmalic acid (R08628, EC 4.2.1.170). Catalysed by 3-isopropylmalate/(R)-2-methylmalate dehydratase large subunit: leuC, PABY_22880.
- 2-(5'-Methylthio)pentylmalic acid <=> 3-(5'-Methylthio)pentylmalic acid (R08634, EC 4.2.1.170). Catalysed by 3-isopropylmalate/(R)-2-methylmalate dehydratase large subunit: leuC, PABY_22880.
- 2-(6'-Methylthio)hexylmalic acid <=> 3-(6'-Methylthio)hexylmalic acid (R08641, EC 4.2.1.170). Catalysed by 3-isopropylmalate/(R)-2-methylmalate dehydratase large subunit: leuC, PABY_22880.
- 2-(7'-Methylthio)heptylmalic acid <=> 3-(7'-Methylthio)heptylmalic acid (R08645, EC 4.2.1.170). Catalysed by 3-isopropylmalate/(R)-2-methylmalate dehydratase large subunit: leuC, PABY_22880.

The pathway described above: 2-Oxocarboxylic acid metabolism - Pyrodictium abyssi
KEGG pathway pabi01210
Class: Pathway map

2-Oxocarboxylic acids, also called 2-oxo acids and alpha-keto acids, are the most elementary set of metabolites that includes pyruvate (2-oxopropanoate), 2-oxobutanoate, oxaloacetate (2-oxosuccinate) and 2-oxoglutarate. This diagram illustrates the architecture of chain extension and modification reaction modules for 2-oxocarboxylic acids. The chain extension module RM001 is a tricarboxylic pathway where acetyl-CoA derived carbon is used to extend the chain length by one. The chain modification modules RM002 (including RM032) and RM033, together with a reductive amination step (RC00006 or RC00036), generate basic and branched-chain amino acids, respectively. The modification module RM030 is used in the biosynthesis of glucosinolates, a class of plant secondary metabolites, for conversion to oxime followed by addition of thio-glucose moiety. Furthermore, the chain extension from 2-oxoadipate to 2-oxosuberate is followed by coenzyme B biosynthesis in methonogenic archaea.

## Modules complete in this genome
- Lysine biosynthesis, mediated by LysW, 2-aminoadipate => lysine (M00031)
- Ornithine biosynthesis, mediated by LysW, glutamate => ornithine (M00763)
- Leucine biosynthesis, 2-oxoisovalerate => 2-oxoisocaproate (M00432)
- Pyruvate oxidation, pyruvate => acetyl-CoA (M00307)
